One subsystem of Bifidobacterium_adolescentis (ChildrenGutMicrobialGEMs), a genome-scale metabolic model of Bifidobacterium adolescentis: 18 reactions.

1. L-Homoserine:NADP+ oxidoreductase, EC 1.1.1.3
   NADP + L-Homoserine <-> H+ + NADPH + L-Aspartate4-semialdehyde  (cytosol)

2. L-Homoserine:NAD+ oxidoreductase, EC 1.1.1.3
   NAD + L-Homoserine <-> H+ + NADH + L-Aspartate4-semialdehyde  (cytosol)

3. L-Cystathionine Lysteine-lyase (deaminating), EC 4.4.1.1
   H2O + Cystathionine -> NH3 + 2-Oxobutyrate + L-Cysteine  (cytosol)

4. L-threonine ammonia-lyase, EC 4.3.1.19
   L-Threonine <-> NH3 + 2-Oxobutyrate  (cytosol)

5. 3-Phosphoserine:2-oxoglutarate aminotransferase, EC 2.6.1.52
   2-Oxoglutarate + phosphoserine <-> 3-Phosphonooxypyruvate + L-Glutamate  (cytosol)

6. 3-Phospho-D-glycerate:NAD+ 2-oxidoreductase, EC 1.1.1.95
   NAD + 3-Phosphoglycerate <-> H+ + NADH + 3-Phosphonooxypyruvate  (cytosol)

7. ATP:L-homoserine O-phosphotransferase, EC 2.7.1.39
   ATP + L-Homoserine <-> ADP + O-Phospho-L-homoserine  (cytosol)

8. O-Phospho-L-homoserine phospho-lyase (adding water), EC 4.2.3.1
   H2O + O-Phospho-L-homoserine -> L-Threonine + H+ + Phosphate  (cytosol)

9. L-Threonine acetaldehyde-lyase, EC 4.1.2.5
   L-Threonine <-> Acetaldehyde + Glycine  (cytosol)

10. 5,10-Methylenetetrahydrofolate:glycine hydroxymethyltransferase, EC 2.1.2.1
   Glycine + H2O + 5-10-Methylenetetrahydrofolate <-> Tetrahydrofolate + L-Serine  (cytosol)

11. L-Serine hydro-lyase (adding indoleglycerol-phosphate), EC 4.2.1.20
   Indoleglycerol phosphate + L-Serine <-> H2O + Glyceraldehyde3-phosphate + L-Tryptophan  (cytosol)

12. L-serine ammonia-lyase, EC 4.2.1.13
   L-Serine -> Pyruvate + NH3  (cytosol)

13. S-aminomethyldihydrolipoylprotein:(6S)-tetrahydrofolate, EC 2.1.2.10
   Tetrahydrofolate + S-Aminomethyldihydrolipoylprotein -> NH3 + 5-10-Methylenetetrahydrofolate + Dihydrolipolprotein  (cytosol)

14. dihydrolipoylprotein:NAD+ oxidoreductase, EC 1.8.1.4
   NAD + Dihydrolipolprotein <-> H+ + NADH + Lipoylprotein  (cytosol)

15. ATP:L-aspartate 4-phosphotransferase, EC 2.7.2.4
   H+ + ATP + L-Aspartate <-> ADP + 4-Phospho-L-aspartate  (cytosol)

16. L-Aspartate-4-semialdehyde:NADP+ oxidoreductase (phosphorylating), EC 1.2.1.11
   NADPH + 4-Phospho-L-aspartate -> Phosphate + NADP + L-Aspartate4-semialdehyde  (cytosol)

17. ATP:(R)-glycerate 3-phosphotransferase, EC 2.7.1.31
   ATP + Glycerate <-> ADP + 3-Phosphoglycerate  (cytosol)

18. L-O-Phosphoserine phosphohydrolase, EC 3.1.3.3
   H2O + phosphoserine -> H+ + Phosphate + L-Serine  (cytosol)

Subsystem: Glycine, serine and threonine metabolism